One subsystem of Path2Models BMID000000141806, a genome-scale metabolic model of Parachlamydia acanthamoebae (strain UV7): 3 reactions and 1 gene.
The model assigns no subsystems; reactions are grouped by the KEGG pathway of their KEGG reaction, so a group may be only a fragment of its pathway. Arrows are two-way because the pipeline did not curate directions.

1. R07899, EC 2.3.1.16
   CoA + OPC4-3-ketoacyl-CoA <-> acetyl-CoA(4-) + jasmonoyl-CoA  (intracellular)
   Genes: PUV_07630

2. R07895, EC 2.3.1.16
   CoA + OPC6-3-ketoacyl-CoA <-> acetyl-CoA(4-) + OPC4-CoA  (intracellular)
   Genes: PUV_07630

3. R07891, EC 2.3.1.16
   CoA + OPC8-3-ketoacyl-CoA <-> acetyl-CoA(4-) + OPC6-CoA  (intracellular)
   Genes: PUV_07630

Subsystem: alpha-Linolenic acid metabolism